One subsystem of ccme_p (ZOROLOLO/Chroococcidiopsis_GEM), a genome-scale metabolic model of an organism or community that the file does not name: 6 reactions and 1 gene.

- H+ + L-Tryptophan => CO2 + Tryptamine in the cytosol. L-Tryptophan decarboxy-lyase (EC 4.1.1.28, 4.1.1.105), encoded by NZ_CP083762_1_366.
- H+ + L-Phenylalanine => CO2 + Phenethylamine in the cytosol. L-phenylalanine carboxy-lyase (phenylethylamine-forming) (EC 4.1.1.28, 4.1.1.105), encoded by NZ_CP083762_1_366.
- H+ + L-Tyrosine => CO2 + Tyramine in the cytosol. L-tyrosine carboxy-lyase (tyramine-forming) (EC 4.1.1.28, 4.1.1.105), encoded by NZ_CP083762_1_366.
- H+ + L-Dopa => CO2 + Dopamine in the cytosol. 3,4-Dihydroxy-L-phenylalanine carboxy-lyase (EC 4.1.1.28, 4.1.1.105), encoded by NZ_CP083762_1_366.
- H+ + 5-Hydroxy-L-tryptophan => CO2 + Serotonin in the cytosol. 5-Hydroxy-L-tryptophan decarboxy-lyase (EC 4.1.1.28, 4.1.1.105), encoded by NZ_CP083762_1_366.
- H+ + 5-Hydroxykynurenine => CO2 + 5-Hydroxykynurenamine in the cytosol. 5-Hydroxykynurenamine decarboxy-lyase (EC 4.1.1.28, 4.1.1.105), encoded by NZ_CP083762_1_366.

Subsystem: methanofuran biosynthesis